Pathway: Folate transport and metabolism - Mesorhizobium sp. 8
KEGG pathway mesr04981
Organism: Mesorhizobium sp. 8 (Prokaryotes > Bacteria > Alphaproteobacteria > Mesorhizobium)
Projected from a reference pathway through KEGG orthologs, so not all of it need apply to this organism.
Only part of this genome's gene assignments is listed here.
Class: Organismal Systems > Digestive system

[Genes]
  bmt (FGU64_05225): betaine--homocysteine S-methyltransferase [K00548; EC 2.1.1.13]
  FGU64_05995: thymidylate synthase [K00560; EC 2.1.1.45]
  FGU64_04935: glycine hydroxymethyltransferase [K00600; EC 2.1.2.1]
